One subsystem of TRUNC_100 (petemeng/metagenomics-best-practices), a genome-scale metabolic model of an organism or community that the file does not name: 42 reactions and 3 genes.

- CoA + 3-Oxoadipyl-CoA => Acetyl-CoA + Succinyl-CoA in the cytosol. Succinyl-CoA:acetyl-CoA C-acyltransferase (EC 2.3.1.16, 2.3.1.9), encoded by TRUNC_100__k141_18579_16 or TRUNC_100__k141_56029_11.
- 2 Acetyl-CoA <=> CoA + Acetoacetyl-CoA in the cytosol. Acetyl-CoA:acetyl-CoA C-acetyltransferase (EC 2.3.1.16, 2.3.1.9), encoded by TRUNC_100__k141_18579_16 or TRUNC_100__k141_56029_11.
- NAD + (S)-3-Hydroxybutyryl-CoA <=> H+ + NADH + Acetoacetyl-CoA in the cytosol. (S)-3-Hydroxybutanoyl-CoA:NAD+ oxidoreductase (EC 1.1.1.35), encoded by TRUNC_100__k141_18579_15.
- Acetyl-CoA + Propionyl-CoA <=> CoA + 2-Methylacetoacetyl-CoA in the cytosol. acetyl-CoA:propanoyl-CoA 2-C-acetyltransferase (EC 2.3.1.16, 2.3.1.9), encoded by TRUNC_100__k141_18579_16 or TRUNC_100__k141_56029_11.
- Acetyl-CoA + Butyryl-CoA <=> CoA + 3-Oxohexanoyl-CoA in the cytosol. butanoyl-CoA:acetyl-CoA C-butanoyltransferase (EC 2.3.1.16, 2.3.1.9), encoded by TRUNC_100__k141_18579_16 or TRUNC_100__k141_56029_11.
- NAD + (S)-Hydroxyhexanoyl-CoA <=> H+ + NADH + 3-Oxohexanoyl-CoA in the cytosol. (S)-Hydroxyhexanoyl-CoA:NAD+ oxidoreductase (EC 1.1.1.35), encoded by TRUNC_100__k141_18579_15.
- Acetyl-CoA + Octanoyl-CoA <=> CoA + 3-Oxodecanoyl-CoA in the cytosol. Octanoyl-CoA:acetyl-CoA C-acyltransferase (EC 2.3.1.16, 2.3.1.9), encoded by TRUNC_100__k141_18579_16 or TRUNC_100__k141_56029_11.
- NAD + (S)-Hydroxydecanoyl-CoA <=> H+ + NADH + 3-Oxodecanoyl-CoA in the cytosol. (S)-Hydroxydecanoyl-CoA:NAD+ oxidoreductase (EC 1.1.1.35), encoded by TRUNC_100__k141_18579_15.
- Acetyl-CoA + Myristoyl-CoA <=> CoA + 3-Oxopalmitoyl-CoA in the cytosol. myristoyl-CoA:acetylCoA C-myristoyltransferase (EC 2.3.1.16, 2.3.1.9), encoded by TRUNC_100__k141_18579_16 or TRUNC_100__k141_56029_11.
- NAD + (S)-3-Hydroxyhexadecanoyl-CoA <=> H+ + NADH + 3-Oxopalmitoyl-CoA in the cytosol. (S)-3-Hydroxyhexadecanoyl-CoA:NAD+ oxidoreductase (EC 1.1.1.35), encoded by TRUNC_100__k141_18579_15.
- Acetyl-CoA + Decanoyl-CoA <=> CoA + 3-Oxododecanoyl-CoA in the cytosol. Decanoyl-CoA:acetyl-CoA C-acyltransferase (EC 2.3.1.16, 2.3.1.9), encoded by TRUNC_100__k141_18579_16 or TRUNC_100__k141_56029_11.
- NAD + (S)-3-Hydroxydodecanoyl-CoA <=> H+ + NADH + 3-Oxododecanoyl-CoA in the cytosol. (S)-3-Hydroxydodecanoyl-CoA:NAD+ oxidoreductase (EC 1.1.1.35), encoded by TRUNC_100__k141_18579_15.
- Acetyl-CoA + Hexanoyl-CoA <=> CoA + 3-Oxooctanoyl-CoA in the cytosol. Hexanoyl-CoA:acetyl-CoA C-acyltransferase (EC 2.3.1.16, 2.3.1.9), encoded by TRUNC_100__k141_18579_16 or TRUNC_100__k141_56029_11.
- NAD + (S)-Hydroxyoctanoyl-CoA <=> H+ + NADH + 3-Oxooctanoyl-CoA in the cytosol. (S)-Hydroxyoctanoyl-CoA:NAD+ oxidoreductase (EC 1.1.1.35), encoded by TRUNC_100__k141_18579_15.
- CoA + Benzoyl acetyl-CoA <=> H+ + Acetyl-CoA + Benzoyl-CoA in the cytosol. rxn03796 (EC 2.3.1.16, 2.3.1.9), encoded by TRUNC_100__k141_18579_16 or TRUNC_100__k141_56029_11.
- Acetyl-CoA + Acyl-CoA <=> CoA + 3-Oxoacyl-CoA in the cytosol. Acyl-CoA:acetyl-CoA C-acyltransferase (EC 2.3.1.16, 2.3.1.9), encoded by TRUNC_100__k141_18579_16 or TRUNC_100__k141_56029_11.
- NAD + (S)-3-Hydroxyacyl-CoA <=> H+ + NADH + 3-Oxoacyl-CoA in the cytosol. (3S)-3-Hydroxyacyl-CoA:NAD+ oxidoreductase (EC 1.1.1.35), encoded by TRUNC_100__k141_18579_15.
- Acetyl-CoA + Lauroyl-CoA <=> CoA + 3-Oxotetradecanoyl-CoA in the cytosol. Lauroyl-CoA:acetyl-CoA C-acyltransferase (EC 2.3.1.16, 2.3.1.9), encoded by TRUNC_100__k141_18579_16 or TRUNC_100__k141_56029_11.
- H+ + NADH + 3-Oxotetradecanoyl-CoA => NAD + (S)-3-Hydroxytetradecanoyl-CoA in the cytosol. (S)-3-Hydroxytetradecanoyl-CoA:NAD+ oxidoreductase (EC 1.1.1.35), encoded by TRUNC_100__k141_18579_15.
- Acetyl-CoA + OPC6-CoA <=> CoA + 3-Oxo-OPC8-CoA in the cytosol. rxn07681 (EC 2.3.1.16, 2.3.1.9), encoded by TRUNC_100__k141_18579_16 or TRUNC_100__k141_56029_11.
- NAD + 3-Hydroxy-OPC8-CoA <=> H+ + NADH + 3-Oxo-OPC8-CoA in the cytosol. rxn07680 (EC 1.1.1.35), encoded by TRUNC_100__k141_18579_15.
- Acetyl-CoA + OPC4-CoA <=> CoA + 3-Oxo-OPC6-CoA in the cytosol. rxn07685 (EC 2.3.1.16, 2.3.1.9), encoded by TRUNC_100__k141_18579_16 or TRUNC_100__k141_56029_11.
- NAD + 3-Hydroxy-OPC6-CoA <=> H+ + NADH + 3-Oxo-OPC6-CoA in the cytosol. rxn07684 (EC 1.1.1.35), encoded by TRUNC_100__k141_18579_15.
- Acetyl-CoA + (+)-7-Isojasmonic acid CoA <=> CoA + 3-Oxo-OPC4-CoA in the cytosol. rxn07689 (EC 2.3.1.16, 2.3.1.9), encoded by TRUNC_100__k141_18579_16 or TRUNC_100__k141_56029_11.
- NAD + 3-Hydroxy-OPC4-CoA <=> H+ + NADH + 3-Oxo-OPC4-CoA in the cytosol. rxn07688 (EC 1.1.1.35), encoded by TRUNC_100__k141_18579_15.
- Acetyl-CoA + (4Z,7Z,10Z,13Z,16Z,19Z)-Docosahexaenoyl-CoA <=> CoA + (6Z,9Z,12Z,15Z,18Z,21Z)-3-Oxotetracosahexa-6,9,12,15,18,21-enoyl-CoA in the cytosol. rxn07727 (EC 2.3.1.16, 2.3.1.9), encoded by TRUNC_100__k141_18579_16 or TRUNC_100__k141_56029_11.
- Acetyl-CoA + (4Z,7Z,10Z,13Z,16Z)-Docosapentaenoyl-CoA <=> CoA + (6Z,9Z,12Z,15Z,18Z)-3-Oxotetracosapenta-6,9,12,15,18-enoyl-CoA in the cytosol. rxn07743 (EC 2.3.1.16, 2.3.1.9), encoded by TRUNC_100__k141_18579_16 or TRUNC_100__k141_56029_11.
- CoA + 7-Methyl-3-oxo-6-octenoyl-CoA <=> Acetyl-CoA + 5-Methylhex-4-enoyl-CoA in the cytosol. 7-methyl-3-oxo-6-octenoyl-CoA:acetyl-CoA C-acyltransferase (EC 2.3.1.16, 2.3.1.9), encoded by TRUNC_100__k141_18579_16 or TRUNC_100__k141_56029_11.
- CoA + 5-Methyl-3-oxo-4-hexenoyl-CoA <=> H+ + Acetyl-CoA + Dimethylacryloyl-CoA in the cytosol. 3-methylcrotonyl-CoA:acetyl-CoA C-acyltransferase (EC 2.3.1.16, 2.3.1.9), encoded by TRUNC_100__k141_18579_16 or TRUNC_100__k141_56029_11.
- (S)-3-Hydroxybutyryl-CoA <=> H2O + Crotonyl-CoA in the cytosol. (S)-3-Hydroxybutanoyl-CoA hydro-lyase (EC 4.2.1.150), no gene assigned.
- (R)-3-Hydroxybutanoyl-CoA <=> H2O + Crotonyl-CoA in the cytosol. (3R)-3-Hydroxybutanoyl-CoA hydro-lyase (EC 4.2.1.150), no gene assigned.
- H+ + H2O + Crotonyl-CoA <=> 3-Hydroxybutanoyl-CoA in the cytosol. rxn03874 (EC 4.2.1.150), no gene assigned.
- NAD + 3alpha,7alpha,24-Trihydroxy-5beta-cholestanoyl-CoA <=> H+ + NADH + 3alpha,7alpha-Dihydroxy-5beta-24-oxocholestanoyl-CoA in the cytosol. 3alpha,7alpha,24-trihydroxy-5beta-cholestanoyl-CoA:NAD+ oxidoreductase (EC 1.1.1.35), encoded by TRUNC_100__k141_18579_15.
- CoA + 3alpha,7alpha-Dihydroxy-5beta-24-oxocholestanoyl-CoA => Propionyl-CoA + Chenodeoxyglycocholoyl-CoA in the cytosol. acetyl-CoA C-acyltransferase, putative / 3-ketoacyl-CoA thiolase, putative (EC 2.3.1.16, 2.3.1.9), encoded by TRUNC_100__k141_18579_16 or TRUNC_100__k141_56029_11.
- NAD + 3alpha,7alpha,12alpha,24-Tetrahydroxy-5beta-cholestanoyl-CoA <=> H+ + NADH + 3alpha,7alpha,12alpha-Trihydroxy-5beta-24-oxocholestanoyl-CoA in the cytosol. 3alpha,7alpha,12alpha,24-tetrahydroxy-5beta-cholestanoyl-CoA:NAD+ oxidoreductase (EC 1.1.1.35), encoded by TRUNC_100__k141_18579_15.
- NAD + (24R,25R)-3alpha,7alpha,12alpha,24-Tetrahydroxy-5beta-cholestan-26- oyl-CoA <=> H+ + NADH + 3alpha,7alpha,12alpha-Trihydroxy-5beta-24-oxocholestanoyl-CoA in the cytosol. 3alpha,7alpha,12alpha,24-tetrahydroxy-5beta-cholestanoyl-CoA:NAD+ oxidoreductase (EC 1.1.1.35), encoded by TRUNC_100__k141_18579_15.
- NAD + (Hydroxymethylphenyl)succinyl-CoA <=> H+ + NADH + Benzoylsuccinyl-CoA in the cytosol. (3S)-3-Hydroxyacyl-CoA:NAD+ oxidoreductase (EC 1.1.1.35), encoded by TRUNC_100__k141_18579_15.
- H+ + NADH + 3-Oxoadipyl-CoA => NAD + (3S)-3-Hydroxyadipyl-CoA in the cytosol. (S)-3-hydroxyacyl-CoA:NAD+ oxidoreductase (EC 1.1.1.35), encoded by TRUNC_100__k141_18579_15.
- NAD + 3-Hydroxy-5-methylhex-4-enoyl-CoA <=> H+ + NADH + 5-Methyl-3-oxo-4-hexenoyl-CoA in the cytosol. 3-hydroxy-5-methylhex-4-enoyl-CoA:NAD+ oxidoreductase (EC 1.1.1.35), encoded by TRUNC_100__k141_18579_15.
- NAD + (S)-3-Hydroxyoctadecanoyl-CoA => H+ + NADH + 3-Oxostearoyl-CoA in the cytosol. 3-hydroxyacyl-CoA dehydrogenase (3-oxooctadecanoyl-CoA) (EC 1.1.1.35), encoded by TRUNC_100__k141_18579_15.
- CoA + 3-Oxostearoyl-CoA => H+ + Acetyl-CoA + Palmitoyl-CoA in the cytosol. 3-ketoacyl-CoA thiolase (EC 2.3.1.16, 2.3.1.9), encoded by TRUNC_100__k141_18579_16 or TRUNC_100__k141_56029_11.
- NAD + (2R)-3-hydroxy-2-methylpropanoate <=> H+ + NADH + (2S)-2-methyl-3-oxopropanoate in the cytosol. 3-Hydroxy-2-methylpropanoate:NAD+ oxidoreductase (EC 1.1.1.35), encoded by TRUNC_100__k141_18579_15.

Subsystem: glutaryl-CoA degradation